EMBL GEMs Clostridioides mangenotii LM2: Valine, leucine and isoleucine degradation
Organism: Clostridioides mangenotii LM2
4 reactions and 1 gene.
The model file names no subsystems; reactions are grouped by the subsystem or pathway that their identifiers have in BiGG, VMH, KEGG or MetaCyc, so a group may be only a fragment of its pathway.

- H2O + Trans-2-Methylbut-2-enoyl-CoA <-> (S)-3-Hydroxy-2-methylbutyryl-CoA in the cytosol. 2 Methylprop 2 enoyl CoA  2 Methylbut 2 enoyl CoA (EC 4.2.1.17), no gene assigned.
- NAD+ + (S)-3-Hydroxy-2-methylbutyryl-CoA <-> H+ + NADH + 2-Methyl-3-acetoacetyl-CoA in the cytosol. 3 hydroxyacyl CoA dehydrogenase  2 Methylacetoacetyl CoA (EC 1.1.1.35), no gene assigned.
- CoA + 2-Methyl-3-acetoacetyl-CoA -> Acetyl-CoA + Propanoyl-CoA in the cytosol. 2-Methylacetyl-CoA thiolase (EC 2.3.1.9), encoded by WP_027701779.1.
- (S)-3-Methyl-2-oxopentanoate + CoA + NAD+ -> CO2 + NADH + 2-Methylbutanoyl-CoA in the cytosol. 2-oxoisovalerate dehydrogenase (acylating; 3-methyl-2-oxopentanoate) (EC 1.2.1.25), no gene assigned.